blankName (saracardoso/Metabolic_Models): Transport reactions (part 15 of 21)
Organism: Homo sapiens
4034 reactions and 586 genes.

reaction | equation | compartment | EC | gene rule | PMID
MAR10159: Transport of Acetyl-Alanine | N-acetyl-L-alanine [cytosol] -> N-acetyl-L-alanine [extracellular] | several | - | - | - Closed in the default model.
MAR10160: Transport of N-Acetyl-L-Asparagine | N-acetyl-L-asparagine [cytosol] -> N-acetyl-L-asparagine [extracellular] | several | - | - | - Closed in the default model.
MAR10161: Transport for Beta-Hydroxy-Beta-Methylbutyrate | beta-hydroxy-beta-methylbutyrate [cytosol] <-> beta-hydroxy-beta-methylbutyrate [extracellular] | several | - | - | -
MAR10163: Transport of 6-Trans-Leukotriene B4, Active Transport | 6-trans-LTB4 [cytosol] + ATP [cytosol] + H2O [cytosol] -> ADP [cytosol] + H+ [cytosol] + Pi [cytosol] + 6-trans-LTB4 [extracellular] | several | - | - | 7966417
MAR10166: Transport of Cis, Cis-11, 14-Eicosadienoyl Coenzyme A, Active Transport | ATP [cytosol] + H2O [cytosol] + Cis,Cis-11,14-Eicosadienoic Acid [cytosol] -> ADP [cytosol] + H+ [cytosol] + Pi [cytosol] + Cis,Cis-11,14-Eicosadienoic Acid [extracellular] | several | - | - | 24653705, 9831619, 5555776, 23104810 Closed in the default model.
MAR10167: Transport of Cis, Cis-11, 14-Eicosadienoyl Coenzyme A, Diffusion | Cis,Cis-11,14-Eicosadienoic Acid [cytosol] <-> Cis,Cis-11,14-Eicosadienoic Acid [extracellular] | several | - | - | -
MAR10169: Transport of Androsterone Sulfate | androsterone sulfate [cytosol] <-> androsterone sulfate [extracellular] | several | - | - | 20649839, 16317684
MAR10170: Transport of 5, 12, 20-Trihete, Active Transport | 5,12,20-TriHETE [cytosol] + ATP [cytosol] + H2O [cytosol] -> ADP [cytosol] + H+ [cytosol] + Pi [cytosol] + 5,12,20-TriHETE [extracellular] | several | - | - | 7966417 Closed in the default model.
MAR10172: Transport of Leukotriene B5, Active Transport | ATP [cytosol] + H2O [cytosol] + leukotriene B5 [cytosol] -> ADP [cytosol] + H+ [cytosol] + Pi [cytosol] + leukotriene B5 [extracellular] | several | - | - | 7966417
MAR10175: Intracellular Transport of Cortisone | cortisone [endoplasmic reticulum] <-> cortisone [cytosol] | several | - | - | 20649839, 16317684
MAR10174: Extracellular Transport of Cortisone | cortisone [cytosol] <-> cortisone [extracellular] | several | - | - | 20649839, 16317684
MAR10176: Transport of Dodecanedioic Acid by FATP | ATP [cytosol] + H2O [cytosol] + Dodecanedioic Acid [cytosol] -> ADP [cytosol] + H+ [cytosol] + Pi [cytosol] + Dodecanedioic Acid [extracellular] | several | - | - | 24653705, 9831619, 5555776, 23104810 Closed in the default model.
MAR10177: Transport of Dodecanedioic Acid by Diffusion | Dodecanedioic Acid [cytosol] <-> Dodecanedioic Acid [extracellular] | several | - | - | -
MAR10355: Transport of N-Formimidoyl-L-Glutamate | N-formimino-L-glutamate [cytosol] -> N-formimino-L-glutamate [extracellular] | several | - | - | - Closed in the default model.
MAR10356: Transport of Galactitol | galactitol [cytosol] <-> galactitol [extracellular] | several | - | - | -
MAR10359: Transport of Glycerol-2-Phosphate | 2 H+ [cytosol] + Glycerol 2-Phosphate [cytosol] -> 2 H+ [extracellular] + Glycerol 2-Phosphate [extracellular] | several | - | - | - Closed in the default model.
MAR10366: Transport of Methylmalonate, Antiport with Phsophate | methylmalonate [cytosol] + Pi [extracellular] -> Pi [cytosol] + methylmalonate [extracellular] | several | - | - | 18213522 Closed in the default model.
MAR10368: Transport of Hexadecanediocacid by FATP | ATP [cytosol] + H2O [cytosol] + Hexadecanediocacid [cytosol] -> ADP [cytosol] + H+ [cytosol] + Pi [cytosol] + Hexadecanediocacid [extracellular] | several | - | - | 24653705, 9831619, 5555776, 23104810 Closed in the default model.
MAR10369: Transport of Hexadecanediocacid by Diffusion | Hexadecanediocacid [cytosol] <-> Hexadecanediocacid [extracellular] | several | - | - | 10331655, 11478366
MAR10370: Transport of Homogentisate | homogentisate [cytosol] <-> homogentisate [extracellular] | several | - | - | -
MAR10372: Transport of Homocitrulline | Homocitrulline [cytosol] <-> Homocitrulline [extracellular] | several | - | - | -
MAR10373: 3- (3-Hydroxyphenyl)Propionate Transport via Proton Symport, Reversible into Caco 2 Cells | H+ [extracellular] + 3-(3-Hydroxy-Phenyl)Propionate [extracellular] <-> H+ [cytosol] + 3-(3-Hydroxy-Phenyl)Propionate [cytosol] | several | - | - | 15479001, 12663291, 12739169
MAR10376: Transport of Hexanoate, Peroxisome | hexanoyl-CoA [peroxisome] -> hexanoyl-CoA [cytosol] | several | - | - | - Closed in the default model.
MAR00169 | hexanoyl-CoA [cytosol] <-> hexanoyl-CoA [mitochondria] | several | - | DBI | -
MAR10375: Transport of Hexanoate, Cytosol | hexanoyl-CoA [cytosol] <-> hexanoyl-CoA [extracellular] | several | - | - | -
MAR10380: Transport of W-Carboxy Leukotriene B4, Active Transport | 20-COOH-LTB4 [cytosol] + ATP [cytosol] + H2O [cytosol] -> ADP [cytosol] + H+ [cytosol] + Pi [cytosol] + 20-COOH-LTB4 [extracellular] | several | - | - | 7966417 Closed in the default model.
MAR10382: Transport of W-Hydroxyl Leukotriene B4, Intracellular Transport | 20-OH-LTB4 [endoplasmic reticulum] + ATP [endoplasmic reticulum] + H2O [endoplasmic reticulum] -> 20-OH-LTB4 [cytosol] + ADP [endoplasmic reticulum] + H+ [endoplasmic reticulum] + Pi [endoplasmic reticulum] | several | - | - | 7966417 Closed in the default model.
MAR10381: Transport of W-Hydroxyl Leukotriene B4, Active Transport | 20-OH-LTB4 [cytosol] + ATP [cytosol] + H2O [cytosol] -> ADP [cytosol] + H+ [cytosol] + Pi [cytosol] + 20-OH-LTB4 [extracellular] | several | - | - | 7966417 Closed in the default model.
MAR10384: Transport of L-Pipecolic Acid by Sodium Symport, Extracellular | Na+ [cytosol] + L-pipecolate [cytosol] <-> Na+ [extracellular] + L-pipecolate [extracellular] | several | - | - | 7464982
MAR10385: Transport of L-Pipecolic Acid by Sodium Symport, Intracellular | Na+ [cytosol] + L-pipecolate [cytosol] <-> L-pipecolate [peroxisome] + Na+ [peroxisome] | several | - | - | 7464982
MAR10386: Transport of Lathosterol, Energy Dependant | ATP [cytosol] + H2O [cytosol] + lathosterol [cytosol] -> ADP [cytosol] + H+ [cytosol] + Pi [cytosol] + lathosterol [extracellular] | several | - | - | - Closed in the default model.
MAR10387: Transport of Lathosterol, Diffusion | lathosterol [cytosol] <-> lathosterol [extracellular] | several | - | - | -
MAR10388: Transport of (R)-Mevalonate | (R)-mevalonate [cytosol] <-> (R)-mevalonate [extracellular] | several | - | - | 3643925
MAR10391: Transport of N- (Omega)-Hydroxyarginine, Diffusion | N-(omega)-hydroxyarginine [cytosol] -> N-(omega)-hydroxyarginine [extracellular] | several | - | - | - Closed in the default model.
MAR10393: Transport of Phenylacetate by Diffusion | phenylacetate [cytosol] <-> phenylacetate [extracellular] | several | - | - | -
MAR10394: Transport of Erythro-5-Hydroxy-L-Lysinium, Diffusion | L-hydroxylysine [cytosol] <-> L-hydroxylysine [extracellular] | several | - | - | -
MAR10396: Transport of O-Phospho-L-Serine, Diffusion | 3-phosphoserine [cytosol] <-> 3-phosphoserine [extracellular] | several | - | - | -
MAR10397: Transport of L-Saccharopinate, Intracellular | saccharopine [cytosol] -> saccharopine [mitochondria] | several | - | - | - Closed in the default model.
MAR10398: Transport of L-Saccharopinate, Extracellular | saccharopine [cytosol] -> saccharopine [extracellular] | several | - | - | - Closed in the default model.
MAR10399: Transport of Sebacic Acid by Diffusion | Sebacicacid [cytosol] <-> Sebacicacid [extracellular] | several | - | - | 20086080, 16829065, 19801636, 10446294
MAR10400: Transport of Suberic Acid by Diffusion | Suberic Acid [cytosol] <-> Suberic Acid [extracellular] | several | - | - | 20086080, 16829065, 19801636, 10446294
MAR10401: Transport of Cis-5, 8-Tetradecadienoic Acid, Active Transport | ATP [cytosol] + H2O [cytosol] + Cia-5,8, Tetradecadienoic Acid [cytosol] -> ADP [cytosol] + H+ [cytosol] + Pi [cytosol] + Cia-5,8, Tetradecadienoic Acid [extracellular] | several | - | - | 24653705, 9831619, 5555776, 23104810 Closed in the default model.
MAR10402: Transport of Cis-5, 8-Tetradecadienoic Acid, Diffusion | Cia-5,8, Tetradecadienoic Acid [cytosol] -> Cia-5,8, Tetradecadienoic Acid [extracellular] | several | - | - | - Closed in the default model.
MAR10404: Transport of L-Threonate by Active Transport | ATP [cytosol] + H2O [cytosol] + threonate [cytosol] -> ADP [cytosol] + H+ [cytosol] + Pi [cytosol] + threonate [extracellular] | several | - | - | 10420182 Closed in the default model.
MAR10408: Transport of Urocanate | urocanate [cytosol] <-> urocanate [extracellular] | several | - | - | -
MAR10411: Transport of W-Hydroxyl Arachidonic Acid, Intracellular | 10-HETE [endoplasmic reticulum] + ATP [endoplasmic reticulum] + H2O [endoplasmic reticulum] -> 10-HETE [cytosol] + ADP [endoplasmic reticulum] + H+ [endoplasmic reticulum] + Pi [endoplasmic reticulum] | several | - | - | 24653705, 9831619, 5555776, 23104810 Closed in the default model.
MAR10413: Transport of Acetyl Isoleucine, Intracellular | Acetyl Isoleucine (Chemspider Id: 9964364) [mitochondria] -> Acetyl Isoleucine (Chemspider Id: 9964364) [cytosol] | several | - | - | - Closed in the default model.
MAR10414: Transport of Acetyl Isoleucine, Extracellular | Acetyl Isoleucine (Chemspider Id: 9964364) [cytosol] -> Acetyl Isoleucine (Chemspider Id: 9964364) [extracellular] | several | - | - | - Closed in the default model.
MAR10417: Transport of Acetyl Leucine, Intracellular | N-Acetylleucine [mitochondria] -> N-Acetylleucine [cytosol] | several | - | - | - Closed in the default model.
MAR10418: Transport of Acetyl Leucine, Extracellular | N-Acetylleucine [cytosol] -> N-Acetylleucine [extracellular] | several | - | - | - Closed in the default model.
MAR10420: Transport of Acetyl Homoserine, Intracellular | Acetylhomoserine [mitochondria] -> Acetylhomoserine [cytosol] | several | - | - | - Closed in the default model.
MAR10421: Transport of Acetyl Homoserine, Extracellular | Acetylhomoserine [cytosol] -> Acetylhomoserine [extracellular] | several | - | - | - Closed in the default model.
MAR10423: Transport of Phenylacetylglycine, Extracellular | Phenylacetylglycine_phacgly [cytosol] -> Phenylacetylglycine_phacgly [extracellular] | several | - | - | - Closed in the default model.
MAR10425: Transport of Estriol | ATP [cytosol] + estriol [cytosol] + H2O [cytosol] -> ADP [cytosol] + estriol [extracellular] + H+ [cytosol] + Pi [cytosol] | several | - | - | 19489700 Closed in the default model.
MAR10465: P-Cresol Uptake into the Liver | P-Cresol [extracellular] -> P-Cresol [cytosol] | several | - | - | 21343587
MAR10481: Transport of Trehalose, Reversible | trehalose [extracellular] -> trehalose [cytosol] | several | - | - | 12065209 Closed in the default model.
MAR10482: Transport of 16Alpha-Hydroxyestrone | 16alpha-hydroxyestrone [cytosol] <-> 16alpha-hydroxyestrone [extracellular] | several | - | - | 24870542
MAR10484: Transport of Maltotetraose, Reversible | maltotetraose [extracellular] <-> maltotetraose [cytosol] | several | - | - | 24870542
MAR10488: Transport of 6,7-Dihydrobiopterin | dihydrobiopterin [cytosol] <-> dihydrobiopterin [extracellular] | several | - | - | 24870542
MAR10739: Transport of AlaArgCys, Extracellular | H+ [extracellular] + Alanyl-Arginyl-Cysteine [extracellular] -> H+ [cytosol] + Alanyl-Arginyl-Cysteine [cytosol] | several | - | SLC15A1 or SLC15A2 | - Closed in the default model.
MAR10740: Transport of AlaArgGly, Extracellular | H+ [extracellular] + Alanyl-Arginyl-Glycine [extracellular] -> H+ [cytosol] + Alanyl-Arginyl-Glycine [cytosol] | several | - | SLC15A1 or SLC15A2 | - Closed in the default model.
MAR10741: Transport of AlaAsnLeu, Extracellular | H+ [extracellular] + Alanyl-Asparaginyl-Leucine [extracellular] -> H+ [cytosol] + Alanyl-Asparaginyl-Leucine [cytosol] | several | - | SLC15A1 or SLC15A2 | - Closed in the default model.
MAR10742: Transport of AlaGlyLys, Extracellular | H+ [extracellular] + Alanyl-Glycyl-Lysine [extracellular] -> H+ [cytosol] + Alanyl-Glycyl-Lysine [cytosol] | several | - | SLC15A1 or SLC15A2 | - Closed in the default model.
MAR10743: Transport of AlaHisAla, Extracellular | H+ [extracellular] + Alanyl-Histidyl-Alanine [extracellular] -> H+ [cytosol] + Alanyl-Histidyl-Alanine [cytosol] | several | - | SLC15A1 or SLC15A2 | - Closed in the default model.
MAR10744: Transport of AlaLysThr, Extracellular | H+ [extracellular] + Alanyl-Lysine-Threonine [extracellular] -> H+ [cytosol] + Alanyl-Lysine-Threonine [cytosol] | several | - | SLC15A1 or SLC15A2 | - Closed in the default model.
MAR10745: Transport of ArgAlaAla, Extracellular | H+ [extracellular] + Arginyl-Alanyl-Alanine [extracellular] -> H+ [cytosol] + Arginyl-Alanyl-Alanine [cytosol] | several | - | SLC15A1 or SLC15A2 | - Closed in the default model.
MAR10746: Transport of ArgAlaPhe, Extracellular | H+ [extracellular] + Arginyl-Alanine-Phenylalanine [extracellular] -> H+ [cytosol] + Arginyl-Alanine-Phenylalanine [cytosol] | several | - | SLC15A1 or SLC15A2 | - Closed in the default model.
MAR10747: Transport of ArgAlaThr, Extracellular | H+ [extracellular] + Arginyl-Alanyl-Threonine [extracellular] -> H+ [cytosol] + Arginyl-Alanyl-Threonine [cytosol] | several | - | SLC15A1 or SLC15A2 | - Closed in the default model.
MAR10748: Transport of ArgArg, Extracellular | H+ [extracellular] + Arginyl-Arginine [extracellular] -> H+ [cytosol] + Arginyl-Arginine [cytosol] | several | - | SLC15A1 or SLC15A2 | - Closed in the default model.
MAR10749: Transport of ArgArgLys, Extracellular | H+ [extracellular] + Arginyl-Arginyl-Lysine [extracellular] -> H+ [cytosol] + Arginyl-Arginyl-Lysine [cytosol] | several | - | SLC15A1 or SLC15A2 | - Closed in the default model.
MAR10750: Transport of ArgArgMet, Extracellular | H+ [extracellular] + Arginyl-Arginyl-Metheonine [extracellular] -> H+ [cytosol] + Arginyl-Arginyl-Metheonine [cytosol] | several | - | SLC15A1 or SLC15A2 | - Closed in the default model.
MAR10751: Transport of ArgCysGly, Extracellular | H+ [extracellular] + Arginyl-Cystinyl-Glycine [extracellular] -> H+ [cytosol] + Arginyl-Cystinyl-Glycine [cytosol] | several | - | SLC15A1 or SLC15A2 | - Closed in the default model.
MAR10752: Transport of ArgCysSer, Extracellular | H+ [extracellular] + Arginyl-Cystinyl-Serine [extracellular] -> H+ [cytosol] + Arginyl-Cystinyl-Serine [cytosol] | several | - | SLC15A1 or SLC15A2 | - Closed in the default model.
MAR10753: Transport of ArgGluGlu, Extracellular | H+ [extracellular] + Arginyl-Glutamyl-Glutamate [extracellular] -> H+ [cytosol] + Arginyl-Glutamyl-Glutamate [cytosol] | several | - | SLC15A1 or SLC15A2 | - Closed in the default model.
MAR10754: Transport of ArgGluPro, Extracellular | H+ [extracellular] + Arginyl-Glutamyl-Proline [extracellular] -> H+ [cytosol] + Arginyl-Glutamyl-Proline [cytosol] | several | - | SLC15A1 or SLC15A2 | - Closed in the default model.
MAR10755: Transport of ArgGlyGly, Extracellular | H+ [extracellular] + Arginyl-Glycyl-Glycine [extracellular] -> H+ [cytosol] + Arginyl-Glycyl-Glycine [cytosol] | several | - | SLC15A1 or SLC15A2 | - Closed in the default model.
MAR10756: Transport of ArgHisThr, Extracellular | H+ [extracellular] + Arginyl-Histidyl-Threonine [extracellular] -> H+ [cytosol] + Arginyl-Histidyl-Threonine [cytosol] | several | - | SLC15A1 or SLC15A2 | - Closed in the default model.
MAR10757: Transport of ArgLeuPhe, Extracellular | H+ [extracellular] + Arginyl-Leucyl-Phenylalanine [extracellular] -> H+ [cytosol] + Arginyl-Leucyl-Phenylalanine [cytosol] | several | - | SLC15A1 or SLC15A2 | - Closed in the default model.
MAR10758: Transport of ArgLysAsp, Extracellular | H+ [extracellular] + Arginyl-Lysyl-Aspartate [extracellular] -> H+ [cytosol] + Arginyl-Lysyl-Aspartate [cytosol] | several | - | SLC15A1 or SLC15A2 | - Closed in the default model.
MAR10759: Transport of ArgPheArg, Extracellular | H+ [extracellular] + Arginyl-Phenylalanine-Arginine [extracellular] -> H+ [cytosol] + Arginyl-Phenylalanine-Arginine [cytosol] | several | - | SLC15A1 or SLC15A2 | - Closed in the default model.
MAR10760: Transport of ArgProMet, Extracellular | H+ [extracellular] + Arginyl-Prolyl-Methionine [extracellular] -> H+ [cytosol] + Arginyl-Prolyl-Methionine [cytosol] | several | - | SLC15A1 or SLC15A2 | - Closed in the default model.
MAR10761: Transport of ArgProThr, Extracellular | H+ [extracellular] + Arginyl-Prolyl-Threonine [extracellular] -> H+ [cytosol] + Arginyl-Prolyl-Threonine [cytosol] | several | - | SLC15A1 or SLC15A2 | - Closed in the default model.
MAR10762: Transport of ArgSerSer, Extracellular | H+ [extracellular] + Arginyl-Seryl-Serine [extracellular] -> H+ [cytosol] + Arginyl-Seryl-Serine [cytosol] | several | - | SLC15A1 or SLC15A2 | - Closed in the default model.
MAR10763: Transport of ArgtyrVal, Extracellular | H+ [extracellular] + Argtyrval [extracellular] -> H+ [cytosol] + Argtyrval [cytosol] | several | - | SLC15A1 or SLC15A2 | - Closed in the default model.
MAR10764: Transport of ArgValCys, Extracellular | H+ [extracellular] + Arginyl-Valyl-Cysteine [extracellular] -> H+ [cytosol] + Arginyl-Valyl-Cysteine [cytosol] | several | - | SLC15A1 or SLC15A2 | - Closed in the default model.
MAR10765: Transport of ArgValTrp, Extracellular | H+ [extracellular] + Arginyl-Valyl-Tryptophan [extracellular] -> H+ [cytosol] + Arginyl-Valyl-Tryptophan [cytosol] | several | - | SLC15A1 or SLC15A2 | - Closed in the default model.
MAR10766: Transport of AsnAsnArg, Extracellular | H+ [extracellular] + Asparaginyl-Asparaginyl-Arginine [extracellular] -> H+ [cytosol] + Asparaginyl-Asparaginyl-Arginine [cytosol] | several | - | SLC15A1 or SLC15A2 | - Closed in the default model.
MAR10767: Transport of AsnCysCys, Extracellular | H+ [extracellular] + Asparaginyl-Cysteinyl-Cysteine [extracellular] -> H+ [cytosol] + Asparaginyl-Cysteinyl-Cysteine [cytosol] | several | - | SLC15A1 or SLC15A2 | - Closed in the default model.
MAR10768: Transport of AsnMetPro, Extracellular | H+ [extracellular] + Asparaginyl-Methionyl-Proline [extracellular] -> H+ [cytosol] + Asparaginyl-Methionyl-Proline [cytosol] | several | - | SLC15A1 or SLC15A2 | - Closed in the default model.
MAR10769: Transport of AsnPheAsp, Extracellular | H+ [extracellular] + Asparaginyl-Phenylalanyl-Aspartate [extracellular] -> H+ [cytosol] + Asparaginyl-Phenylalanyl-Aspartate [cytosol] | several | - | SLC15A1 or SLC15A2 | - Closed in the default model.
MAR10770: Transport of AsnPheCys, Extracellular | H+ [extracellular] + Asparaginyl-Phenylalanyl-Cysteine [extracellular] -> H+ [cytosol] + Asparaginyl-Phenylalanyl-Cysteine [cytosol] | several | - | SLC15A1 or SLC15A2 | - Closed in the default model.
MAR10771: Transport of AsntyrGly, Extracellular | H+ [extracellular] + Asparaginyl-Tyrosyl-Glycine [extracellular] -> H+ [cytosol] + Asparaginyl-Tyrosyl-Glycine [cytosol] | several | - | SLC15A1 or SLC15A2 | - Closed in the default model.
MAR10772: Transport of AsntyrPhe, Extracellular | H+ [extracellular] + Asparaginyl-Tyrosyl-Phenylalanine [extracellular] -> H+ [cytosol] + Asparaginyl-Tyrosyl-Phenylalanine [cytosol] | several | - | SLC15A1 or SLC15A2 | - Closed in the default model.
MAR10773: Transport of AsntyrThr, Extracellular | H+ [extracellular] + Asparaginyl-Tyrosyl-Threonine [extracellular] -> H+ [cytosol] + Asparaginyl-Tyrosyl-Threonine [cytosol] | several | - | SLC15A1 or SLC15A2 | - Closed in the default model.
MAR10774: Transport of AspAlaArg, Extracellular | H+ [extracellular] + Asparaginyl-Alanyl-Arginine [extracellular] -> H+ [cytosol] + Asparaginyl-Alanyl-Arginine [cytosol] | several | - | SLC15A1 or SLC15A2 | - Closed in the default model.
MAR10775: Transport of AspAsnGlu, Extracellular | H+ [extracellular] + Aspartyl-Asparaginyl-Glutamate [extracellular] -> H+ [cytosol] + Aspartyl-Asparaginyl-Glutamate [cytosol] | several | - | SLC15A1 or SLC15A2 | - Closed in the default model.
MAR10776: Transport of AspGlu, Extracellular | H+ [extracellular] + Aspartyl-Glutamate [extracellular] -> H+ [cytosol] + Aspartyl-Glutamate [cytosol] | several | - | SLC15A1 or SLC15A2 | - Closed in the default model.
MAR10777: Transport of AspGluPro, Extracellular | H+ [extracellular] + Aspartyl-Glutamyl-Proline [extracellular] -> H+ [cytosol] + Aspartyl-Glutamyl-Proline [cytosol] | several | - | SLC15A1 or SLC15A2 | - Closed in the default model.
MAR10778: Transport of AspGluTrp, Extracellular | H+ [extracellular] + Aspartyl-Glutamyl-Tryptophan [extracellular] -> H+ [cytosol] + Aspartyl-Glutamyl-Tryptophan [cytosol] | several | - | SLC15A1 or SLC15A2 | - Closed in the default model.
MAR10779: Transport of AspHisCys, Extracellular | H+ [extracellular] + Aspartyl-Histidyl-Cysteine [extracellular] -> H+ [cytosol] + Aspartyl-Histidyl-Cysteine [cytosol] | several | - | SLC15A1 or SLC15A2 | - Closed in the default model.
MAR10780: Transport of AspHisPro, Extracellular | H+ [extracellular] + Aspartyl-Histidyl-Proline [extracellular] -> H+ [cytosol] + Aspartyl-Histidyl-Proline [cytosol] | several | - | SLC15A1 or SLC15A2 | - Closed in the default model.
MAR10781: Transport of AspLysGlu, Extracellular | H+ [extracellular] + Aspartyl-Lysyl-Glutamate [extracellular] -> H+ [cytosol] + Aspartyl-Lysyl-Glutamate [cytosol] | several | - | SLC15A1 or SLC15A2 | - Closed in the default model.
MAR10782: Transport of AspLysHis, Extracellular | H+ [extracellular] + Aspartyl-Lysyl-Histidine [extracellular] -> H+ [cytosol] + Aspartyl-Lysyl-Histidine [cytosol] | several | - | SLC15A1 or SLC15A2 | - Closed in the default model.
MAR10783: Transport of AspMetAsp, Extracellular | H+ [extracellular] + Aspartyl-Methionyl-Aspartate [extracellular] -> H+ [cytosol] + Aspartyl-Methionyl-Aspartate [cytosol] | several | - | SLC15A1 or SLC15A2 | - Closed in the default model.
MAR10784: Transport of AspProLys, Extracellular | H+ [extracellular] + Aspartyl-Prolyl-Lysine [extracellular] -> H+ [cytosol] + Aspartyl-Prolyl-Lysine [cytosol] | several | - | SLC15A1 or SLC15A2 | - Closed in the default model.
MAR10785: Transport of AspValAsn, Extracellular | H+ [extracellular] + Aspartyl-Valyl-Asparagine [extracellular] -> H+ [cytosol] + Aspartyl-Valyl-Asparagine [cytosol] | several | - | SLC15A1 or SLC15A2 | - Closed in the default model.
MAR10786: Transport of CysAsnMet, Extracellular | H+ [extracellular] + Cystyl-Asparaginyl-Methionine [extracellular] -> H+ [cytosol] + Cystyl-Asparaginyl-Methionine [cytosol] | several | - | SLC15A1 or SLC15A2 | - Closed in the default model.
MAR10787: Transport of CysAspPhe, Extracellular | H+ [extracellular] + Cystyl-Aspartyl-Phenylalanine [extracellular] -> H+ [cytosol] + Cystyl-Aspartyl-Phenylalanine [cytosol] | several | - | SLC15A1 or SLC15A2 | - Closed in the default model.
MAR10788: Transport of CysCys, Extracellular | H+ [extracellular] + Cystyl-Cysteine [extracellular] -> H+ [cytosol] + Cystyl-Cysteine [cytosol] | several | - | SLC15A1 or SLC15A2 | - Closed in the default model.
MAR10789: Transport of CysGlnMet, Extracellular | H+ [extracellular] + Cystyl-Glutaminyl-Methionine [extracellular] -> H+ [cytosol] + Cystyl-Glutaminyl-Methionine [cytosol] | several | - | SLC15A1 or SLC15A2 | - Closed in the default model.
MAR10790: Transport of CysGluHis, Extracellular | H+ [extracellular] + Cystyl-Glutamyl-Histidine [extracellular] -> H+ [cytosol] + Cystyl-Glutamyl-Histidine [cytosol] | several | - | SLC15A1 or SLC15A2 | - Closed in the default model.
MAR10791: Transport of CysGluTrp, Extracellular | H+ [extracellular] + Cystyl-Glutamyl-Tryptophan [extracellular] -> H+ [cytosol] + Cystyl-Glutamyl-Tryptophan [cytosol] | several | - | SLC15A1 or SLC15A2 | - Closed in the default model.
MAR10792: Transport of CysLeuThr, Extracellular | H+ [extracellular] + Cystyl-Leucyl-Threonine [extracellular] -> H+ [cytosol] + Cystyl-Leucyl-Threonine [cytosol] | several | - | SLC15A1 or SLC15A2 | - Closed in the default model.
MAR10793: Transport of CysSerMet, Extracellular | H+ [extracellular] + Cystyl-Seryl-Methionine [extracellular] -> H+ [cytosol] + Cystyl-Seryl-Methionine [cytosol] | several | - | SLC15A1 or SLC15A2 | - Closed in the default model.
MAR10794: Transport of CystyrAsn, Extracellular | H+ [extracellular] + Cystyl-Tyrosyl-Asparagine [extracellular] -> H+ [cytosol] + Cystyl-Tyrosyl-Asparagine [cytosol] | several | - | SLC15A1 or SLC15A2 | - Closed in the default model.
MAR10795: Transport of GlnAsnGln, Extracellular | H+ [extracellular] + Glutaminyl-Asparaginyl-Glutamine [extracellular] -> H+ [cytosol] + Glutaminyl-Asparaginyl-Glutamine [cytosol] | several | - | SLC15A1 or SLC15A2 | - Closed in the default model.
MAR10796: Transport of GlnHisHis, Extracellular | H+ [extracellular] + Glutaminyl-Histidyl-Histidine [extracellular] -> H+ [cytosol] + Glutaminyl-Histidyl-Histidine [cytosol] | several | - | SLC15A1 or SLC15A2 | - Closed in the default model.
MAR10797: Transport of GlnHisLys, Extracellular | H+ [extracellular] + Glutaminyl-Histidyl-Lysine [extracellular] -> H+ [cytosol] + Glutaminyl-Histidyl-Lysine [cytosol] | several | - | SLC15A1 or SLC15A2 | - Closed in the default model.
MAR10798: Transport of GlnLysLys, Extracellular | H+ [extracellular] + Glutaminyl-Lysyl-Lysine [extracellular] -> H+ [cytosol] + Glutaminyl-Lysyl-Lysine [cytosol] | several | - | SLC15A1 or SLC15A2 | - Closed in the default model.
MAR10799: Transport of GlnLysTrp, Extracellular | H+ [extracellular] + Glutaminyl-Lysyl-Tryptophan [extracellular] -> H+ [cytosol] + Glutaminyl-Lysyl-Tryptophan [cytosol] | several | - | SLC15A1 or SLC15A2 | - Closed in the default model.
MAR10800: Transport of GlnProGlu, Extracellular | H+ [extracellular] + Glutaminyl-Prolyl-Glutamate [extracellular] -> H+ [cytosol] + Glutaminyl-Prolyl-Glutamate [cytosol] | several | - | SLC15A1 or SLC15A2 | - Closed in the default model.
MAR10801: Transport of GlnTrpGlu, Extracellular | H+ [extracellular] + Glutaminyl-Tryptophanyl-Glutamate [extracellular] -> H+ [cytosol] + Glutaminyl-Tryptophanyl-Glutamate [cytosol] | several | - | SLC15A1 or SLC15A2 | - Closed in the default model.
MAR10802: Transport of GlntyrLeu, Extracellular | H+ [extracellular] + Glutaminyl-Tyrosyl-Leucine [extracellular] -> H+ [cytosol] + Glutaminyl-Tyrosyl-Leucine [cytosol] | several | - | SLC15A1 or SLC15A2 | - Closed in the default model.
MAR10803: Transport of GluArgLeu, Extracellular | H+ [extracellular] + Glutaminyl-Arginyl-Leucine [extracellular] -> H+ [cytosol] + Glutaminyl-Arginyl-Leucine [cytosol] | several | - | SLC15A1 or SLC15A2 | - Closed in the default model.
MAR10804: Transport of GluAsnLeu, Extracellular | H+ [extracellular] + Glutaminyl-Asparaginyl-Leucine [extracellular] -> H+ [cytosol] + Glutaminyl-Asparaginyl-Leucine [cytosol] | several | - | SLC15A1 or SLC15A2 | - Closed in the default model.
MAR10805: Transport of GluGlu, Extracellular | H+ [extracellular] + Glutamyl-Glutamate [extracellular] -> H+ [cytosol] + Glutamyl-Glutamate [cytosol] | several | - | SLC15A1 or SLC15A2 | - Closed in the default model.
MAR10806: Transport of GluIleLys, Extracellular | H+ [extracellular] + Glutamyl-Isoleucyl-Lysine [extracellular] -> H+ [cytosol] + Glutamyl-Isoleucyl-Lysine [cytosol] | several | - | SLC15A1 or SLC15A2 | - Closed in the default model.
MAR10807: Transport of GluLeu, Extracellular | H+ [extracellular] + Glutamyl-Leucine [extracellular] -> H+ [cytosol] + Glutamyl-Leucine [cytosol] | several | - | SLC15A1 or SLC15A2 | - Closed in the default model.
MAR10808: Transport of GluMet, Extracellular | H+ [extracellular] + Glutamyl-Methionine [extracellular] -> H+ [cytosol] + Glutamyl-Methionine [cytosol] | several | - | SLC15A1 or SLC15A2 | - Closed in the default model.
MAR10809: Transport of GluMetHis, Extracellular | H+ [extracellular] + Glutamyl-Methioninyl-Histidine [extracellular] -> H+ [cytosol] + Glutamyl-Methioninyl-Histidine [cytosol] | several | - | SLC15A1 or SLC15A2 | - Closed in the default model.
MAR10810: Transport of GluThr, Extracellular | H+ [extracellular] + Glutamyl-Threonine [extracellular] -> H+ [cytosol] + Glutamyl-Threonine [cytosol] | several | - | SLC15A1 or SLC15A2 | - Closed in the default model.
MAR10811: Transport of GluThrLys, Extracellular | H+ [extracellular] + Glutamyl-Threonyl-Lysine [extracellular] -> H+ [cytosol] + Glutamyl-Threonyl-Lysine [cytosol] | several | - | SLC15A1 or SLC15A2 | - Closed in the default model.
MAR10812: Transport of GluTrpAla, Extracellular | H+ [extracellular] + Glutamyl-Tryptophanyl-Alanine [extracellular] -> H+ [cytosol] + Glutamyl-Tryptophanyl-Alanine [cytosol] | several | - | SLC15A1 or SLC15A2 | - Closed in the default model.
MAR10813: Transport of GlyHisAsn, Extracellular | H+ [extracellular] + Glycyl-Histidyl-Asparagine [extracellular] -> H+ [cytosol] + Glycyl-Histidyl-Asparagine [cytosol] | several | - | SLC15A1 or SLC15A2 | - Closed in the default model.
MAR10814: Transport of GlyHisLys, Extracellular | H+ [extracellular] + Glycyl-Histidyl-Lysine [extracellular] -> H+ [cytosol] + Glycyl-Histidyl-Lysine [cytosol] | several | - | SLC15A1 or SLC15A2 | - Closed in the default model.
MAR10815: Transport of GlyLysCys, Extracellular | H+ [extracellular] + Glycyl-Lysyl-Cysteine [extracellular] -> H+ [cytosol] + Glycyl-Lysyl-Cysteine [cytosol] | several | - | SLC15A1 or SLC15A2 | - Closed in the default model.
MAR10816: Transport of GlyLysPhe, Extracellular | H+ [extracellular] + Glycyl-Lysyl-Phenylalanine [extracellular] -> H+ [cytosol] + Glycyl-Lysyl-Phenylalanine [cytosol] | several | - | SLC15A1 or SLC15A2 | - Closed in the default model.
MAR10817: Transport of GlytyrLys, Extracellular | H+ [extracellular] + Glycyl-Tyrosyl-Lysine [extracellular] -> H+ [cytosol] + Glycyl-Tyrosyl-Lysine [cytosol] | several | - | SLC15A1 or SLC15A2 | - Closed in the default model.
MAR10818: Transport of GlyValHis, Extracellular | H+ [extracellular] + Glycyl-Valyl-Histidine [extracellular] -> H+ [cytosol] + Glycyl-Valyl-Histidine [cytosol] | several | - | SLC15A1 or SLC15A2 | - Closed in the default model.
MAR10819: Transport of HisArgCys, Extracellular | H+ [extracellular] + Histidyl-Arginyl-Cysteine [extracellular] -> H+ [cytosol] + Histidyl-Arginyl-Cysteine [cytosol] | several | - | SLC15A1 or SLC15A2 | - Closed in the default model.
MAR10820: Transport of HisArgSer, Extracellular | H+ [extracellular] + Histidyl-Arginyl-Serine [extracellular] -> H+ [cytosol] + Histidyl-Arginyl-Serine [cytosol] | several | - | SLC15A1 or SLC15A2 | - Closed in the default model.
MAR10821: Transport of HisAsp, Extracellular | H+ [extracellular] + Histidyl-Aspartate [extracellular] -> H+ [cytosol] + Histidyl-Aspartate [cytosol] | several | - | SLC15A1 or SLC15A2 | - Closed in the default model.
MAR10822: Transport of HisCysCys, Extracellular | H+ [extracellular] + Histidyl-Cystyl-Cysteine [extracellular] -> H+ [cytosol] + Histidyl-Cystyl-Cysteine [cytosol] | several | - | SLC15A1 or SLC15A2 | - Closed in the default model.
MAR10823: Transport of HisGlnAla, Extracellular | H+ [extracellular] + Histidyl-Glutaminyl-Alanine [extracellular] -> H+ [cytosol] + Histidyl-Glutaminyl-Alanine [cytosol] | several | - | SLC15A1 or SLC15A2 | - Closed in the default model.
MAR10824: Transport of HisGlu, Extracellular | H+ [extracellular] + Histidyl-Glutamate [extracellular] -> H+ [cytosol] + Histidyl-Glutamate [cytosol] | several | - | SLC15A1 or SLC15A2 | - Closed in the default model.
MAR10825: Transport of HisGluGln, Extracellular | H+ [extracellular] + Histidyl-Glutamyl-Glutamine [extracellular] -> H+ [cytosol] + Histidyl-Glutamyl-Glutamine [cytosol] | several | - | SLC15A1 or SLC15A2 | - Closed in the default model.
MAR10826: Transport of HisGlyLys, Extracellular | H+ [extracellular] + Histidyl-Lysyl-Lysine [extracellular] -> H+ [cytosol] + Histidyl-Lysyl-Lysine [cytosol] | several | - | SLC15A1 or SLC15A2 | - Closed in the default model.
MAR10827: Transport of HisHisLys, Extracellular | H+ [extracellular] + Histidyl-Histidyl-Lysine [extracellular] -> H+ [cytosol] + Histidyl-Histidyl-Lysine [cytosol] | several | - | SLC15A1 or SLC15A2 | - Closed in the default model.
MAR10828: Transport of HisLysAla, Extracellular | H+ [extracellular] + Histidyl-Lysyl-Alanine [extracellular] -> H+ [cytosol] + Histidyl-Lysyl-Alanine [cytosol] | several | - | SLC15A1 or SLC15A2 | - Closed in the default model.
MAR10829: Transport of HisLysGlu, Extracellular | H+ [extracellular] + Histidyl-Lysyl-Glutamate [extracellular] -> H+ [cytosol] + Histidyl-Lysyl-Glutamate [cytosol] | several | - | SLC15A1 or SLC15A2 | - Closed in the default model.
MAR10830: Transport of HisLysIle, Extracellular | H+ [extracellular] + Histidyl-Lysyl-Isoleucine [extracellular] -> H+ [cytosol] + Histidyl-Lysyl-Isoleucine [cytosol] | several | - | SLC15A1 or SLC15A2 | - Closed in the default model.
MAR10831: Transport of HisLysThr, Extracellular | H+ [extracellular] + Histidyl-Lysyl-Threonine [extracellular] -> H+ [cytosol] + Histidyl-Lysyl-Threonine [cytosol] | several | - | SLC15A1 or SLC15A2 | - Closed in the default model.
MAR10832: Transport of HisLysVal, Extracellular | H+ [extracellular] + Histidyl-Lysyl-Valine [extracellular] -> H+ [cytosol] + Histidyl-Lysyl-Valine [cytosol] | several | - | SLC15A1 or SLC15A2 | - Closed in the default model.
MAR10833: Transport of HisMet, Extracellular | H+ [extracellular] + Histidyl-Methionine [extracellular] -> H+ [cytosol] + Histidyl-Methionine [cytosol] | several | - | SLC15A1 or SLC15A2 | - Closed in the default model.
MAR10834: Transport of HisMetGln, Extracellular | H+ [extracellular] + Histidyl-Methionyl-Glutamine [extracellular] -> H+ [cytosol] + Histidyl-Methionyl-Glutamine [cytosol] | several | - | SLC15A1 or SLC15A2 | - Closed in the default model.
MAR10835: Transport of HisPheArg, Extracellular | H+ [extracellular] + Histidyl-Phenylalanyl-Arginine [extracellular] -> H+ [cytosol] + Histidyl-Phenylalanyl-Arginine [cytosol] | several | - | SLC15A1 or SLC15A2 | - Closed in the default model.
MAR10836: Transport of HisProLys, Extracellular | H+ [extracellular] + Histidyl-Prolyl-Lysine [extracellular] -> H+ [cytosol] + Histidyl-Prolyl-Lysine [cytosol] | several | - | SLC15A1 or SLC15A2 | - Closed in the default model.
MAR10837: Transport of HisTrpHis, Extracellular | H+ [extracellular] + Histidyl-Tryptophanyl-Histidine [extracellular] -> H+ [cytosol] + Histidyl-Tryptophanyl-Histidine [cytosol] | several | - | SLC15A1 or SLC15A2 | - Closed in the default model.
MAR10838: Transport of IleArgIle, Extracellular | H+ [extracellular] + Isoleucyl-Arginyl-Isoleucine [extracellular] -> H+ [cytosol] + Isoleucyl-Arginyl-Isoleucine [cytosol] | several | - | SLC15A1 or SLC15A2 | - Closed in the default model.
MAR10839: Transport of IleAsnHis, Extracellular | H+ [extracellular] + Isoleucyl-Asparaginyl-Histidine [extracellular] -> H+ [cytosol] + Isoleucyl-Asparaginyl-Histidine [cytosol] | several | - | SLC15A1 or SLC15A2 | - Closed in the default model.
MAR10840: Transport of IleAsp, Extracellular | H+ [extracellular] + Isolecyl-Aspartate [extracellular] -> H+ [cytosol] + Isolecyl-Aspartate [cytosol] | several | - | SLC15A1 or SLC15A2 | - Closed in the default model.
MAR10841: Transport of IleGlnGlu, Extracellular | H+ [extracellular] + Isolecyl-Glutaminyl-Glutamate [extracellular] -> H+ [cytosol] + Isolecyl-Glutaminyl-Glutamate [cytosol] | several | - | SLC15A1 or SLC15A2 | - Closed in the default model.
MAR10842: Transport of IleGlyArg, Extracellular | H+ [extracellular] + Isolecyl-Glycyl-Arginine [extracellular] -> H+ [cytosol] + Isolecyl-Glycyl-Arginine [cytosol] | several | - | SLC15A1 or SLC15A2 | - Closed in the default model.
MAR10843: Transport of IleProLys, Extracellular | H+ [extracellular] + Isolecyl-Prolyl-Lysine [extracellular] -> H+ [cytosol] + Isolecyl-Prolyl-Lysine [cytosol] | several | - | SLC15A1 or SLC15A2 | - Closed in the default model.
MAR10844: Transport of IleSerArg, Extracellular | H+ [extracellular] + Isolecyl-Seryl-Arginine [extracellular] -> H+ [cytosol] + Isolecyl-Seryl-Arginine [cytosol] | several | - | SLC15A1 or SLC15A2 | - Closed in the default model.
MAR10845: Transport of IleTrptyr, Extracellular | H+ [extracellular] + Isolecyl-Tryptophanyl-Tyrosine [extracellular] -> H+ [cytosol] + Isolecyl-Tryptophanyl-Tyrosine [cytosol] | several | - | SLC15A1 or SLC15A2 | - Closed in the default model.
MAR10846: Transport of LeuAlaArg, Extracellular | H+ [extracellular] + Leucyl-Alanyl-Arginine [extracellular] -> H+ [cytosol] + Leucyl-Alanyl-Arginine [cytosol] | several | - | SLC15A1 or SLC15A2 | - Closed in the default model.